chorismate biosynthesis from 3-dehydroquinate in an organism or community that the file does not name
Subsystem of GCA_000165735.1 (dienerlab/2026_strain_course), a genome-scale metabolic model of an organism or community that the file does not name. It holds 6 reactions and 4 genes.

1. ATP:shikimate 3-phosphotransferase (rxn01739_c0), EC 2.7.1.71
   ATP + Shikimate => H+ + ADP + 3-phosphoshikimate  (cytosol)

2. Phosphoenolpyruvate:3-phosphoshikimate 5-O-(1-carboxyvinyl)-transferase (rxn02476_c0), EC 2.5.1.19
   Phosphoenolpyruvate + 3-phosphoshikimate <=> Phosphate + 5-O--1-Carboxyvinyl-3-phosphoshikimate  (cytosol)
   Genes: GL538175_1_23

3. 5-O-(1-Carboxyvinyl)-3-phosphoshikimate phosphate-lyase (chorismate-forming) (rxn01255_c0), EC 4.2.3.5
   5-O--1-Carboxyvinyl-3-phosphoshikimate => Phosphate + Chorismate  (cytosol)
   Genes: GL538175_1_24

4. Shikimate:NADP+ 3-oxidoreductase (rxn01740_c0), EC 1.1.1.25
   NADP + Shikimate <=> H+ + NADPH + 3-Dehydroshikimate  (cytosol)
   Genes: GL538175_1_31

5. Shikimate:NADP+ 5-oxidoreductase (rxn01741_c0), EC 1.1.1.25
   NADP + Shikimate <=> H+ + NADPH + 5-Dehydroshikimate  (cytosol)
   Genes: GL538175_1_31

6. 3-Dehydroquinate hydro-lyase (rxn02213_c0), EC 4.2.1.10
   5-Dehydroquinate => H2O + 3-Dehydroshikimate  (cytosol)
   Genes: GL538175_1_29

Genes: GL538175_1_24, GL538175_1_31, GL538175_1_29, GL538175_1_23